Biosynthesis of nucleotide sugars - Natrinema thermotolerans
KEGG pathway hjt01250
Organism: Natrinema thermotolerans (Prokaryotes > Archaea > Methanobacteriota > Natrinema)
Derived from the reference map by orthology, which does not show that the pathway is active here.
Class: Pathway map

## dTDP-L-Rha biosynthesis, Glc-1P => dTDP-L-Rha (module M00793, complete in this genome)
Step 1: D-Glucose 1-phosphate => dTDP-glucose. dTTP + D-Glucose 1-phosphate <=> Diphosphate + dTDP-glucose (R02328, EC 2.7.7.24). Catalysed by glucose-1-phosphate thymidylyltransferase: DVR14_06470, DVR14_14275, DVR14_18195, DVR14_22325; UDP-N-acetylglucosamine diphosphorylase / glucose-1-phosphate thymidylyltransferase / UDP-N-acetylgalactosamine diphosphorylase / glucosamine-1-phosphate N-acetyltransferase / galactosamine-1-phosphate N-acetyltransferase: DVR14_04525.
Step 2: dTDP-glucose => dTDP-4-oxo-6-deoxy-D-glucose. dTDP-glucose <=> dTDP-4-oxo-6-deoxy-D-glucose + H2O (R06513, EC 4.2.1.46). Catalysed by dTDP-glucose 4,6-dehydratase: rfbB (DVR14_18210), rfbB (DVR14_22340).
Step 3: dTDP-4-oxo-6-deoxy-D-glucose <=> dTDP-4-dehydro-beta-L-rhamnose (R06514, EC 5.1.3.13). Catalysed by dTDP-4-dehydrorhamnose 3,5-epimerase: DVR14_18190, DVR14_22320.
Step 4: dTDP-4-dehydro-beta-L-rhamnose => dTDP-L-rhamnose. dTDP-L-rhamnose + NADP+ <=> dTDP-4-dehydro-beta-L-rhamnose + NADPH + H+ (R02777, EC 1.1.1.133). Catalysed by dTDP-4-dehydrorhamnose reductase: rfbD (DVR14_18205), rfbD (DVR14_22335).

## UDP-GlcNAc biosynthesis, prokaryotes, Fru-6P => UDP-GlcNAc (module M00909, complete in this genome)
Step 1: D-Fructose 6-phosphate => D-Glucosamine 6-phosphate. L-Glutamine + D-Fructose 6-phosphate <=> L-Glutamate + D-Glucosamine 6-phosphate (R00768, EC 2.6.1.16). Catalysed by glutamine---fructose-6-phosphate transaminase (isomerizing): glmS (DVR14_05240), glmS (DVR14_15530).
Step 2: D-Glucosamine 6-phosphate => alpha-D-Glucosamine 1-phosphate. alpha-D-Glucosamine 1-phosphate <=> D-Glucosamine 6-phosphate (R02060, EC 5.4.2.10). Catalysed by phosphoglucosamine mutase: glmM (DVR14_05350), glmM (DVR14_15540).
Step 3: alpha-D-Glucosamine 1-phosphate => N-Acetyl-alpha-D-glucosamine 1-phosphate. Acetyl-CoA + alpha-D-Glucosamine 1-phosphate <=> CoA + N-Acetyl-alpha-D-glucosamine 1-phosphate (R05332, EC 2.3.1.157). Catalysed by UDP-N-acetylglucosamine diphosphorylase / glucose-1-phosphate thymidylyltransferase / UDP-N-acetylgalactosamine diphosphorylase / glucosamine-1-phosphate N-acetyltransferase / galactosamine-1-phosphate N-acetyltransferase: DVR14_04525.
Step 4: N-Acetyl-alpha-D-glucosamine 1-phosphate => UDP-N-acetyl-alpha-D-glucosamine. UTP + N-Acetyl-alpha-D-glucosamine 1-phosphate <=> Diphosphate + UDP-N-acetyl-alpha-D-glucosamine (R00416, EC 2.7.7.23). Catalysed by UDP-N-acetylglucosamine diphosphorylase / glucose-1-phosphate thymidylyltransferase / UDP-N-acetylgalactosamine diphosphorylase / glucosamine-1-phosphate N-acetyltransferase / galactosamine-1-phosphate N-acetyltransferase: DVR14_04525.

## UDP-GalNAc biosynthesis, Fru-6P => UDP-GalNAc (module M01002, partly present)
Step 1: D-Fructose 6-phosphate => D-Glucosamine 6-phosphate. Reaction R00768 (glmS), as in step 1 of module M00909.
Step 2: D-Glucosamine 6-phosphate <=> D-Galactosamine 6-phosphate. Reaction R12220. No gene is listed for this step.
Step 3: D-Galactosamine 6-phosphate => alpha-D-Galactosamine 1-phosphate. Reaction R12221. No gene is listed for this step.
Step 4: alpha-D-Galactosamine 1-phosphate => N-Acetyl-alpha-D-galactosamine 1-phosphate. Acetyl-CoA + alpha-D-Galactosamine 1-phosphate <=> CoA + N-Acetyl-alpha-D-galactosamine 1-phosphate (R12242, EC 2.3.1.276). Catalysed by UDP-N-acetylglucosamine diphosphorylase / glucose-1-phosphate thymidylyltransferase / UDP-N-acetylgalactosamine diphosphorylase / glucosamine-1-phosphate N-acetyltransferase / galactosamine-1-phosphate N-acetyltransferase: DVR14_04525.
Step 5: N-Acetyl-alpha-D-galactosamine 1-phosphate => UDP-N-acetyl-D-galactosamine. UTP + N-Acetyl-alpha-D-galactosamine 1-phosphate <=> Diphosphate + UDP-N-acetyl-D-galactosamine (R10183, EC 2.7.7.83). Catalysed by UDP-N-acetylglucosamine diphosphorylase / glucose-1-phosphate thymidylyltransferase / UDP-N-acetylgalactosamine diphosphorylase / glucosamine-1-phosphate N-acetyltransferase / galactosamine-1-phosphate N-acetyltransferase: DVR14_04525.

## UDP-Glc biosynthesis, Glc => UDP-Glc (module M00549, partly present)
Step 1: alpha-D-Glucose => alpha-D-Glucose 6-phosphate. ATP + alpha-D-Glucose <=> ADP + alpha-D-Glucose 6-phosphate (R01786, EC 2.7.1.2). Catalysed by glucokinase: DVR14_12510.
Step 2: alpha-D-Glucose 6-phosphate => D-Glucose 1-phosphate. D-Glucose 1-phosphate <=> alpha-D-Glucose 6-phosphate (R00959, EC 5.4.2.2). Catalysed by phosphomannomutase / phosphoglucomutase: glmM (DVR14_09810).
Step 3: D-Glucose 1-phosphate => UDP-glucose. Reaction R00289. No gene is listed for this step.

## UDP-GalNAcA biosynthesis, UDP-GlcNAc => UDP-GalNAcA (module M01036, partly present)
Step 1: UDP-N-acetyl-alpha-D-glucosamine => UDP-N-acetyl-2-amino-2-deoxy-D-glucuronate. UDP-N-acetyl-alpha-D-glucosamine + 2 NAD+ + H2O <=> UDP-N-acetyl-2-amino-2-deoxy-D-glucuronate + 2 NADH + 2 H+ (R00421, EC 1.1.1.136). Catalysed by UDP-N-acetyl-D-glucosamine/UDP-N-acetyl-D-galactosamine dehydrogenase: DVR14_05255.
Step 2: UDP-N-acetyl-2-amino-2-deoxy-D-glucuronate <=> UDP-N-acetyl-D-galactosaminuronic acid. Reaction R08706. No gene is listed for this step.
Step 3: From the substrate of step 1: UDP-N-acetyl-alpha-D-glucosamine <=> UDP-N-acetyl-D-galactosamine. Reaction R00418. No gene is listed for this step.
Step 4: UDP-N-acetyl-D-galactosamine => UDP-N-acetyl-D-galactosaminuronic acid. UDP-N-acetyl-D-galactosamine + 2 NAD+ + H2O <=> UDP-N-acetyl-D-galactosaminuronic acid + 2 NADH + 2 H+ (R06894, EC 1.1.1.-). Catalysed by UDP-N-acetyl-D-glucosamine/UDP-N-acetyl-D-galactosamine dehydrogenase: DVR14_05255.

## GDP-Man biosynthesis, Man => GDP-Man (module M01015, partly present)
Step 1: D-Mannose => D-Mannose 6-phosphate. Reaction R01326. No gene is listed for this step.
Step 2: D-Mannose 6-phosphate <=> D-Mannose 1-phosphate (R01818, EC 5.4.2.8). Catalysed by phosphomannomutase / phosphoglucomutase: glmM.
Step 3: D-Mannose 1-phosphate => GDP-mannose. GTP + D-Mannose 1-phosphate <=> Diphosphate + GDP-mannose (R00885, EC 2.7.7.13). Catalysed by mannose-1-phosphate guanylyltransferase: DVR14_07065.

## Further reactions
- N-Acetylmuramic acid 6-phosphate => N-Acetylmuramate. N-Acetylmuramic acid 6-phosphate + H2O <=> N-Acetylmuramate + Orthophosphate (R11785, EC 3.1.3.105). Catalysed by N-acetyl-D-muramate 6-phosphate phosphatase: DVR14_06665, DVR14_17730, DVR14_21860.
- UDP-glucose => UDP-glucuronate. UDP-glucose + H2O + 2 NAD+ <=> UDP-glucuronate + 2 NADH + 2 H+ (R00286, EC 1.1.1.22). Catalysed by UDPglucose 6-dehydrogenase: DVR14_14270.
- UDP-N-acetyl-alpha-D-glucosamine <=> UDP-N-acetyl-D-mannosamine (R00420, EC 5.1.3.14). Catalysed by UDP-N-acetylglucosamine 2-epimerase (non-hydrolysing): DVR14_15700.
- UDP-glucose <=> UDP-alpha-D-galactose (R00291, EC 5.1.3.2). Catalysed by UDP-glucose 4-epimerase: DVR14_13090, DVR14_15830, DVR14_18145, DVR14_22275.
- alpha-D-Glucose 6-phosphate <=> D-Fructose 6-phosphate (R13199, EC 5.3.1.9). Catalysed by glucose-6-phosphate isomerase: DVR14_06745.
- D-Fructose => D-Fructose 6-phosphate. ATP + D-Fructose <=> ADP + D-Fructose 6-phosphate (R00760, EC 2.7.1.4). Catalysed by fructokinase: DVR14_02100.

## Modules complete in this genome
- dTDP-L-Rha biosynthesis, Glc-1P => dTDP-L-Rha (M00793)
- UDP-GlcNAc biosynthesis, prokaryotes, Fru-6P => UDP-GlcNAc (M00909)
